One subsystem of 1574262.0 (lanl/friendlyNets), a genome-scale metabolic model of Sutterella sp. KLE1602: 3 reactions and 2 genes.
The model file names no subsystems; reactions are grouped by the subsystem or pathway that their identifiers have in BiGG, VMH, KEGG or MetaCyc, so a group may be only a fragment of its pathway.

- H+ + H2CO3 <=> H2O + CO2 in the cytosol. carbonate hydro-lyase (carbon-dioxide-forming) (EC 4.2.1.1), encoded by WP_005433021.1.
- 6 Cytochrome c3+ + 2 H2O + NH3 <=> Nitrite + 6 Cytochrome c2+ + 8 H+ in the cytosol. ammonia:ferricytochrome-c oxidoreductase (EC 1.7.2.2), encoded by WP_005432949.1.
- Carbamate + 2 H+ => CO2 + NH3 in the cytosol. carbamate hydro-lyase (EC 3.5.1.110, 4.2.1.104), no gene assigned.

Genes: WP_005433021.1, WP_005432949.1

Subsystem: Nitrogen metabolism